# Nitrogen cycle - Drepanopeziza brunnea
KEGG pathway mbe01310
Organism: Drepanopeziza brunnea (Eukaryotes > Fungi > Ascomycetes > Leotiomycetes)
Projected from a reference pathway through KEGG orthologs, so not all of it need apply to this organism.
Class: Pathway map

[Reactions]
Nitrate => Nitrite. Nitrite + NADP+ + H2O <=> Nitrate + NADPH + H+ (R00796, EC 1.7.1.2, 1.7.1.3). Catalysed by nitrate reductase (NAD(P)H): MBM_01744.
